Pathway: Protein processing in endoplasmic reticulum - Sphingobacterium sp. CZ-2
KEGG pathway sphz04141
Organism: Sphingobacterium sp. CZ-2 (Prokaryotes > Bacteria > Bacteroidota > Sphingobacterium)
Genes are placed on KEGG's reference pathway by orthology. The organism may not use every step.
Class: Genetic Information Processing > Folding, sorting and degradation

The endoplasmic reticulum (ER) is a subcellular organelle where proteins are folded with the help of lumenal chaperones. Newly synthesized peptides enter the ER via the sec61 pore and are glycosylated. Correctly folded proteins are packaged into transport vesicles that shuttle them to the Golgi complex. Misfolded proteins are retained within the ER lumen in complex with molecular chaperones. Proteins that are terminally misfolded bind to BiP and are directed toward degradation through the proteasome in a process called ER-associated degradation (ERAD). Accumulation of misfolded proteins in the ER causes ER stress and activates a signaling pathway called the unfolded protein response (UPR). In certain severe situations, however, the protective mechanisms activated by the UPR are not sufficient to restore normal ER function and cells die by apoptosis.

Genes:
- htpG (E3D81_13785): molecular chaperone HtpG [K04079]
- E3D81_07060: Hsp20/alpha crystallin family protein [K13993]
